One subsystem of 1121115.15 (emmamglass/ProbioticsAndWomensHealth), a genome-scale metabolic model of Blautia wexlerae DSM 19850: 6 reactions and 21 genes.
The model file names no subsystems; reactions are grouped by the subsystem or pathway that their identifiers have in BiGG, VMH, KEGG or MetaCyc, so a group may be only a fragment of its pathway.
The model names genes by KEGG entries, such as mhad:B586_16720. These are probably homologs, not this organism's own genes.

1. Hydrogen selenide:NADP+ oxidoreductase, EC 1.8.1.-, 1.8.1.9
   Selenite + 3 NADPH + 4 H+ <=> Selenide + 3 H2O + 3 NADP  (cytosol)
   Genes: mhad:B586_16720 or chy:CHY_0560 or ert:EUR_19500 or blab:EYS05_12170 or mche:BB28_13670

2. Selenide,Water Dikinase, EC 2.7.9.3
   H2O + ATP + Selenide <=> Selenophosphate + Phosphate + AMP + H+  (cytosol)
   Genes: rob:CK5_23830

3. methaneselenol:NADP+ oxidoreductase, EC 1.8.1.9
   Methylselenic acid + 2 NADPH + 3 H+ <=> Methaneselenol + 2 H2O + 2 NADP  (cytosol)
   Genes: mhad:B586_16720 or chy:CHY_0560 or ert:EUR_19500 or blab:EYS05_12170 or mche:BB28_13670

4. Selenomethionine methanethiol-lyase (deaminating), EC 4.4.1.1, 4.4.1.11
   Selenomethionine + H2O <=> Methaneselenol + NH3 + 2-Oxobutyrate  (cytosol)
   Genes: psos:POS17_3652

5. ATP:selenate adenylyltransferase, EC 2.7.7.4
   Selenate + ATP <=> PPi + Adenylylselenate  (cytosol)
   Genes: rpe:RPE_1761 or cac:CA_C0110 or brk:CWS35_01960 or ttm:Tthe_1587 or maqu:Maq22A_c18930 or rix:RO1_37200 or apai:APAC_2597 or coo:CCU_23270 or gao:A2G06_08380 or sno:Snov_3279 or brq:CIT40_27720

6. 5-methyltetrahydropteroyltri-L-glutamate:L-selenohomocysteine Se-methyltransferase, EC 2.1.1.13, 2.1.1.14
   5-Methyltetrahydropteroyltri-L-glutamate + Selenohomocysteine <=> Tetrahydropteroyltri-L-glutamate + Selenomethionine  (cytosol)
   Genes: ate:Athe_2582 or daa:AKL17_2636 or rum:CK1_17470

Genes: mhad:B586_16720, chy:CHY_0560, ert:EUR_19500, blab:EYS05_12170, mche:BB28_13670, rpe:RPE_1761, cac:CA_C0110, brk:CWS35_01960, ttm:Tthe_1587, maqu:Maq22A_c18930, rix:RO1_37200, apai:APAC_2597, coo:CCU_23270, gao:A2G06_08380, sno:Snov_3279, brq:CIT40_27720, rob:CK5_23830, ate:Athe_2582, daa:AKL17_2636, rum:CK1_17470, psos:POS17_3652

Subsystem: Selenocompound metabolism